# alpha-Linolenic acid metabolism - Kitasatospora sp. CMC57
KEGG pathway kic00592
Organism: Kitasatospora sp. CMC57 (Prokaryotes > Bacteria > Actinomycetota > Kitasatospora)
The steps and any description are KEGG's general ones. This genome's genes are matched to them by orthology.
Only part of this genome's gene assignments is listed here.
Class: Metabolism > Lipid metabolism

Reactions:
* 3-Oxo-OPC8-CoA => OPC6-CoA. OPC6-CoA + Acetyl-CoA <=> CoA + 3-Oxo-OPC8-CoA (R07891, EC 2.3.1.16). Catalysed by acetyl-CoA acyltransferase: KCMC57_up19630.
* 3-Oxo-OPC6-CoA => OPC4-CoA. OPC4-CoA + Acetyl-CoA <=> CoA + 3-Oxo-OPC6-CoA (R07895, EC 2.3.1.16). Catalysed by acetyl-CoA acyltransferase: KCMC57_up19630.
* 3-Oxo-OPC4-CoA => (+)-7-Isojasmonic acid CoA. (+)-7-Isojasmonic acid CoA + Acetyl-CoA <=> CoA + 3-Oxo-OPC4-CoA (R07899, EC 2.3.1.16). Catalysed by acetyl-CoA acyltransferase: KCMC57_up19630.
